Respiratory chain in an organism or community that the file does not name
Subsystem of SRR9220534.asm1 (Gibbons-Lab/2021_microbiome_course_data), a genome-scale metabolic model of an organism or community that the file does not name. It holds 3 reactions and 11 genes.
The model file names no subsystems; reactions are grouped by the subsystem or pathway that their identifiers have in BiGG, VMH, KEGG or MetaCyc, so a group may be only a fragment of its pathway.

reaction | equation | compartment | EC | gene rule | PMID
HYDA1 | Hydrogen [extracellular space] + 2 H+ [cytosol] + Menaquinone 6 [cytosol] → 2 H+ [extracellular space] + Menaquinol 6 [cytosol] | several | - | k141_18_41 and k141_18_43 and k141_18_44 | -
NADPHQR | H+ + Menaquinone 6 + NADPH → Menaquinol 6 + NADP+ | cytosol | - | k141_108_412 | -
NDH 1 | 3 H+ [cytosol] + Menaquinone 6 [cytosol] + NADPH [cytosol] → 2 H+ [extracellular space] + Menaquinol 6 [cytosol] + NADP+ [cytosol] | several | - | k141_64_25 and k141_64_26 and k141_64_27 and k141_64_31 and k141_64_35 and k141_64_36 and k141_64_37 | -

Genes: k141_18_41, k141_18_43, k141_18_44, k141_108_412, k141_64_25, k141_64_26, k141_64_27, k141_64_31, k141_64_35, k141_64_36, k141_64_37